One subsystem of Path2Models BMID000000142211, a genome-scale metabolic model of Synechocystis sp. PCC 6803: 2 reactions and 1 gene.
The model assigns no subsystems; reactions are grouped by the KEGG pathway of their KEGG reaction, so a group may be only a fragment of its pathway. Arrows are two-way because the pipeline did not curate directions.

1. 4-Oxalocrotonate carboxy-lyase, EC 4.1.1.77
   H(+) + (3E)-2-oxohex-3-enedioate ⇌ CO(2) + 2-Hydroxy-2,4-pentadienoate  (intracellular)

2. acetaldehyde:NAD+ oxidoreductase (CoA-acetylating), EC 1.2.1.10
   H(+) + NADH(2-) + acetyl-CoA(4-) ⇌ CoA + acetaldehyde + NAD(+)  (intracellular)
   Genes: MetaCyc_GJOT_2647_MONOMER

Subsystem: Dioxin degradation